Amino acids and related molecules in Acidobacterium capsulatum ATCC 51196
Subsystem of EMBL GEMs Acidobacterium capsulatum ATCC 51196, a genome-scale metabolic model of Acidobacterium capsulatum ATCC 51196. It holds 7 reactions and 6 genes.
The model file names no subsystems; reactions are grouped by the subsystem or pathway that their identifiers have in BiGG, VMH, KEGG or MetaCyc, so a group may be only a fragment of its pathway.

- L-Arginine + H2O => Urea + L Ornithine in the cytosol. Arginase (EC 3.5.3.1), encoded by WP_015897302.1.
- Carbamoyl phosphate + L Ornithine <=> L-Citrulline + H+ + Phosphate in the cytosol. Ornithine carbamoyltransferase (EC 2.1.3.3), encoded by WP_083770624.1.
- L-Glutamine + 5-[(5-phospho-1-deoxyribulos-1-ylamino)methylideneamino]-1-(5-phosphoribosyl)imidazole-4-carboxamide => 5-Amino-1-(5-Phospho-D-ribosyl)imidazole-4-carboxamide + D-erythro-1-(Imidazol-4-yl)glycerol 3-phosphate + L-Glutamate + 2 H+ in the cytosol. Imidazole glycerol 3 phosphate synthase (EC 2.4.2.-, 4.1.3.-, 4.3.2.), encoded by WP_015897426.1.
- D-erythro-1-(Imidazol-4-yl)glycerol 3-phosphate + H+ => H2O + 3-(Imidazol-4-yl)-2-oxopropyl phosphate in the cytosol. Imidazoleglycerol phosphate dehydratase (EC 4.2.1.19), encoded by WP_015897428.1.
- H2O + 4-Imidazolone-5-propanoate => N-Formimidoyl-L-glutamate in the cytosol. Imidazolonepropionase (EC 3.5.2, 3.5.2.7), encoded by WP_015898549.1.
- Coenzyme A + Nicotinamide adenine dinucleotide + S Methylmalonate semialdehyde => CO2 + Nicotinamide adenine dinucleotide - reduced + Propanoyl-CoA in the cytosol. Methylmalonate semialdehyde dehydrogenase  acylating, no gene assigned.
- L-Cysteine + H2O => H+ + Hydrogen sulfide + Ammonium + Pyruvate in the cytosol. Tryptophanase  L cysteine (EC 4.4.1.1, 4.4.1.28, 4.4.1.8), encoded by WP_015896165.1.